AGORA2 Bacillus cereus VD140: Histidine metabolism
Organism: Bacillus cereus VD140
20 reactions and 34 genes.

reaction | equation | compartment | EC | gene rule | PMID
4-imidazolone-5-propanoate:oxygen oxidoreductase | Hydrogen peroxide + Hydantoin-5-propionate ⇌ 4-Imidazolone-5-propanoate + H2O + O2 | cytosol | - | WP_000940067.1 | -
Imidazolonepropionase | 4-Imidazolone-5-propanoate + H2O → N-Formimidoyl-L-glutamate + H+ | cytosol | 3.5.2.7 | (IIY_RS18210 or WP_016118465.1) or (WP_000711563.1 or IIY_RS28350) | -
formimidoylglutamase | N-Formimidoyl-L-glutamate + H2O + H+ → Formamide + L-glutamate | cytosol | 3.5.3.8 | IIY_RS18205 or IIY_RS00155 | -
Histidinol-phosphate aminotransferase (EC 2.6.1.9) | 2-Oxoglutarate + L-Histidinol phosphate ⇌ L-glutamate + 3-(Imidazol-4-yl)-2-oxopropyl phosphate | cytosol | 2.6.1.9 | 1053235.3.1514_9.peg or 1053235.3.3177_9.peg | -
ATP phosphoribosyltransferase | ATP + 5-Phospho-alpha-D-ribose 1-diphosphate → Diphosphate + 1-(5-Phosphoribosyl)-ATP | cytosol | 2.4.2.17 | 1053235.3.1399_2.peg or 1053235.3.1400_1.peg | -
phosphoribosyl-ATP pyrophosphatase | H2O + 1-(5-Phosphoribosyl)-ATP → H+ + Diphosphate + 1-(5-Phosphoribosyl)-AMP | cytosol | 3.6.1.31 | 1053235.3.1407_4.peg | -
phosphoribosyl-AMP cyclohydrolase | H2O + 1-(5-Phosphoribosyl)-AMP → 1-(5-Phosphoribosyl)-5-[(5-phosphoribosylamino)methylideneamino]imidazole-4-carboxamide | cytosol | 3.5.4.19 | 1053235.3.1406_5.peg | -
1-(5-phosphoribosyl)-5-[(5-phosphoribosylamino)methylideneamino)imidazole-4-carboxamide isomerase | 1-(5-Phosphoribosyl)-5-[(5-phosphoribosylamino)methylideneamino]imidazole-4-carboxamide ⇌ 5-[(5-phospho-1-deoxyribulos-1-ylamino)methylideneamino]-1-(5-phosphoribosyl)imidazole-4-carboxamide | cytosol | 5.3.1.16 | 1053235.3.1404_6.peg | -
Imidazole-glycerol-3-phosphate synthase | L-glutamine + 5-[(5-phospho-1-deoxyribulos-1-ylamino)methylideneamino]-1-(5-phosphoribosyl)imidazole-4-carboxamide → 5-Amino-1-(5-Phospho-D-ribosyl)imidazole-4-carboxamide + D-erythro-1-(Imidazol-4-yl)glycerol 3-phosphate + L-glutamate + H+ | cytosol | 2.4.2.- | 1053235.3.1403_7.peg | -
imidazoleglycerol-phosphate dehydratase | D-erythro-1-(Imidazol-4-yl)glycerol 3-phosphate → H2O + 3-(Imidazol-4-yl)-2-oxopropyl phosphate | cytosol | 4.2.1.19 | 1053235.3.1402_8.peg | -
histidinol-phosphatase | H2O + L-Histidinol phosphate → L-Histidinol + phosphate | cytosol | 3.1.3.15 | 1053235.3.1408_11.peg or 1053235.3.2135_14.peg | -
histidinol dehydrogenase | H2O + L-Histidinol + 2 NAD+ → 3 H+ + L-histidine + 2 NADH | cytosol | 1.1.1.23 | 1053235.3.1401_15.peg | -
Formation of Methyl-Histidine | S-Adenosyl-L-methionine + L-histidine ⇌ 3-Methylhistidine + S-Adenosyl-L-homocysteine + H+ | cytosol | - | IIY_RS04875 or WP_000444389.1 | -
Histidase | L-histidine → Ammonium + Urocanate | cytosol | 4.3.1.3 | WP_000631860.1 or IIY_RS18220 | -
Urocanase | H2O + Urocanate → 4-Imidazolone-5-propanoate | cytosol | 4.2.1.49 | IIY_RS18215 or WP_000416947.1 | -
L-histidinol:NAD+ oxidoreductase | L-Histidinol + NAD+ ⇌ H+ + L-Histidinal + NADH | cytosol | - | (WP_000402917.1 or IIY_RS05835 or WP_000490301.1) or (IIY_RS05835 or WP_000490301.1 or WP_000402917.1) | -
L-histidinal:NAD+ oxidoreductase | H2O + L-Histidinal + NAD+ → 2 H+ + L-histidine + NADH | cytosol | - | (WP_000402917.1 or IIY_RS05835 or WP_000490301.1) or (IIY_RS05835 or WP_000490301.1 or WP_000402917.1) | -
Imidazole Acetaldeyde Dehydrogenase | H2O + imidazole-4-acetaldehyde + NAD+ → 2 H+ + imidazol-4-ylacetate + NADH | cytosol | 1.2.1.3 | WP_000716457.1 or IIY_RS05215 or WP_016117440.1 or IIY_RS17735 | -
iad[c] amidohydrolase | H2O + Indole-3-acetamide → indole-3-acetate + Ammonium | cytosol | 3.5.1.4 | IIY_RS20310 | -
N-Formyl-L-aspartate amidohydrolase | H2O + N-Formyl-L-aspartate ⇌ L-aspartate + Formate | cytosol | - | IIY_RS09610 | -